Nucleotide salvage pathway in Acinetobacter baumannii OIFC111
Subsystem of AGORA2 Acinetobacter baumannii OIFC111, a genome-scale metabolic model of Acinetobacter baumannii OIFC111, version 2.01. It holds 3 reactions and 2 genes.

- Guanine + 5-Phospho-alpha-D-ribose 1-diphosphate -> GMP + Diphosphate in the cytosol. Guanine Phosphoribosyltransferase (EC 2.4.2.22, 2.4.2.7, 2.4.2.8), encoded by ACIN5111_RS11215.
- Hypoxanthine + 5-Phospho-alpha-D-ribose 1-diphosphate -> IMP + Diphosphate in the cytosol. Hypoxanthine Phosphoribosyltransferase (Hypoxanthine) (EC 2.4.2.8), encoded by ACIN5111_RS11215.
- 5-Phospho-alpha-D-ribose 1-diphosphate + uracil -> Diphosphate + UMP in the cytosol. uracil phosphoribosyltransferase (EC 2.4.2.9), encoded by unknown gene and ACIN5111_RS06825.